One subsystem of Faecalibacterium prausnitzii A2-165 (SysBioChalmers/GEM2CB_model), a genome-scale metabolic model of Faecalibacterium prausnitzii: 3 reactions and 5 genes.

1. Copper (Cu +1) ABC transporter (periplasm), EC 3.6.3.54
   ATP_C10H16N5O13P3 [cytosol] + H2O_H2O [cytosol] + Cu+_Cu [cytosol] => ADP_C10H15N5O10P2 [cytosol] + H+ [cytosol] + Phosphate_H3O4P [cytosol] + Cu+_Cu [extraorganism]
   Genes: FAEPRAA2165_01523

2. Copper (Cu+2) ABC transporter (periplasm), EC 3.6.3, 3.6.3.4
   ATP_C10H16N5O13P3 [cytosol] + H2O_H2O [cytosol] + Cu2+_Cu [cytosol] => ADP_C10H15N5O10P2 [cytosol] + H+ [cytosol] + Phosphate_H3O4P [cytosol] + Cu2+_Cu [extraorganism]
   Genes: FAEPRAA2165_00119 and FAEPRAA2165_03256

3. copper transport in via permease (no H+)
   Cu2+_Cu [extraorganism] => Cu2+_Cu [cytosol]
   Genes: FAEPRAA2165_00777 and FAEPRAA2165_02238

Genes: FAEPRAA2165_01523, FAEPRAA2165_00119, FAEPRAA2165_03256, FAEPRAA2165_00777, FAEPRAA2165_02238

Subsystem: Copper